One subsystem of AGORA2 Streptococcus agalactiae FSL S3 005, a genome-scale metabolic model of Streptococcus agalactiae FSL S3 005, version 2.01: 3 reactions and 5 genes.

- H2O + NAD+ + trans-Citral <=> Geranic acid + 2 H+ + NADH in the cytosol. geranial:NAD+ oxidoreductase, encoded by WP_000542443.1 or SAG0046_RS115490.
- 3-Hydroxy-5-methylhex-4-enoyl-CoA + NAD+ <=> 5-Methyl-3-oxo-4-hexenoyl-CoA + H+ + NADH in the cytosol. 3-hydroxy-5-methylhex-4-enoyl-CoA:NAD+ oxidoreductase, encoded by SAG0046_RS114305.
- 3-Hydroxy-3-(4-methylpent-3-en-1-yl)glutaryl-CoA <=> 7-Methyl-3-oxo-6-octenoyl-CoA + Acetate in the cytosol. 3-hydroxy-3-(4-methylpent-3-en-1-yl)glutaryl-CoA acetate-lyase, encoded by WP_000654092.1 or SAG0046_RS113995.

Genes: WP_000542443.1, SAG0046_RS115490, SAG0046_RS114305, WP_000654092.1, SAG0046_RS113995

Subsystem: Geraniol degradation